L_lactis_NZ9000 (DriesClose/Validation-PaRMMoSaHN): UDP-N-acetyl-D-glucosamine biosynthesis I
Organism: an organism or community that the file does not name
9 reactions and 4 genes.

- D-glucose-6-phosphate ⇌ D-fructose-6-phosphate in the cytosol. D-glucose-6-phosphate aldose-ketose-isomerase (EC 5.3.1.9), encoded by KDHFCO_12730.
- L-Glutamine + D-fructose-6-phosphate ⇌ L-Glutamate + D-Glucosamine phosphate in the cytosol. L-glutamine:D-fructose-6-phosphate isomerase (deaminating) (EC 2.6.1.16, 5.3.1.19), encoded by KDHFCO_07875.
- L-Glutamine + 6-O-phosphonato-beta-D-fructofuranose ⇌ L-Glutamate + D-Glucosamine phosphate in the cytosol. L-glutamine:D-fructose-6-phosphate isomerase (deaminating) (EC 2.6.1.16, 5.3.1.19), encoded by KDHFCO_07875.
- D-Glucosamine1-phosphate ⇌ D-Glucosamine phosphate in the cytosol. D-Glucosamine 1-phosphate 1,6-phosphomutase (EC 5.4.2.10), encoded by KDHFCO_02345.
- beta-D-Glucose 6-phosphate ⇌ D-fructose-6-phosphate in the cytosol. beta-D-Glucose 6-phosphate ketol-isomerase (EC 5.3.1.9), encoded by KDHFCO_12730.
- D-glucose-6-phosphate ⇌ beta-D-Glucose 6-phosphate in the cytosol. alpha-D-Glucose 6-phosphate ketol-isomerase (EC 5.3.1.9), encoded by KDHFCO_12730.
- Acetyl-CoA + D-Glucosamine1-phosphate → H+ + CoA + N-Acetyl-D-glucosamine1-phosphate in the cytosol. Acetyl-CoA:D-glucosamine-1-phosphate N-acetyltransferase (EC 2.3.1.157), encoded by KDHFCO_10725.
- UTP + N-Acetyl-D-glucosamine1-phosphate ⇌ PPi + UDP-N-acetylglucosamine in the cytosol. UTP:N-acetyl-alpha-D-glucosamine-1-phosphate uridylyltransferase (EC 2.7.7.23), encoded by KDHFCO_10725.
- 6-O-phosphonato-alpha-D-glucopyranose ⇌ 6-O-phosphonato-beta-D-fructofuranose in the cytosol. alpha-D-Glucose 6-phosphate ketol-isomerase (EC 5.3.1.9), encoded by KDHFCO_12730.